MetaCyc:UDP-alpha-D-glucose biosynthesis in an organism or community that the file does not name
Subsystem of Model Exported from COBRA Toolbox (emilpaulitz/PCM), a genome-scale metabolic model of an organism or community that the file does not name. It holds 6 reactions and 2 genes.

reaction | equation | compartment | EC | gene rule | PMID
PGM_h: Phosphoglucomutase | beta-D-glucose 6-phosphate + 0.0396001 prot_G01360 → Glucose 1-phosphate | chloroplast | 5.4.2.2 | ATAre_1_5G49760 | -
PGM_h_REV: Phosphoglucomutase (reversible) | Glucose 1-phosphate + 0.116747 prot_G01360 → beta-D-glucose 6-phosphate | chloroplast | 5.4.2.2 | ATAre_1_5G49760 | -
R08639: alpha-D-glucose 1,6-phosphomutase | 2 H+, proton + Glucose 1-phosphate + 0.116747 prot_G01360 → D-Glucose 6-phosphate | chloroplast | 5.4.2.2 | ATAre_1_5G49760 | -
R08639_REV: alpha-D-glucose 1,6-phosphomutase (reversible) | D-Glucose 6-phosphate + 0.0396001 prot_G01360 → 2 H+, proton + Glucose 1-phosphate | chloroplast | 5.4.2.2 | ATAre_1_5G49760 | -
UGPase_h: UDPG pyrophosphorylase | Uridine triphosphate + H+, proton + Glucose 1-phosphate + 0.0365105 prot_G00680 → Diphosphate, Pyrophosphate + UDP-Glucose | chloroplast | 2.7.7.9 | ATAre_1_3G51000 | -
UGPase_h_REV: UDPG pyrophosphorylase (reversible) | Diphosphate, Pyrophosphate + UDP-Glucose + 0.0365105 prot_G00680 → Uridine triphosphate + H+, proton + Glucose 1-phosphate | chloroplast | 2.7.7.9 | ATAre_1_3G51000 | -